A KEGG organism pathway
Organism: Mycobacterium intracellulare subsp. intracellulare (Prokaryotes > Bacteria > Actinomycetota > Mycobacterium) (part 1 of 9)
Projected from a reference pathway through KEGG orthologs, so not all of it need apply to this organism.

[Reaction sequence 1]
1) Acetyl-[acyl-carrier protein] + Malonyl-[acyl-carrier protein] <=> Acetoacetyl-[acp]. Acetyl-[acyl-carrier protein] + Malonyl-[acyl-carrier protein] <=> Acetoacetyl-[acp] + CO2 + Acyl-carrier protein (R04355, EC 2.3.1.-). Catalysed by fatty acid synthase, bacteria type: MIP_02372.
2) Acetoacetyl-[acp] <=> (3R)-3-Hydroxybutanoyl-[acyl-carrier protein]. (3R)-3-Hydroxybutanoyl-[acyl-carrier protein] + NADP+ <=> Acetoacetyl-[acp] + NADPH + H+ (R04533, EC 1.1.1.100, 2.3.1.-). Catalysed by 3-oxoacyl-[acyl-carrier protein] reductase: MIP_00134, MIP_00956, MIP_01306, MIP_02254, MIP_02282, MIP_02641, MIP_02661, MIP_02664, MIP_02697, MIP_02698, MIP_03700, MIP_06087, MIP_07298, MIP_07684, MIP_07704; fatty acid synthase, bacteria type: MIP_02372.
3) (3R)-3-Hydroxybutanoyl-[acyl-carrier protein] <=> But-2-enoyl-[acyl-carrier protein]. (3R)-3-Hydroxybutanoyl-[acyl-carrier protein] <=> But-2-enoyl-[acyl-carrier protein] + H2O (R04428, EC 2.3.1.-). Catalysed by fatty acid synthase, bacteria type: MIP_02372.
4) But-2-enoyl-[acyl-carrier protein] <=> Butyryl-[acp]. Butyryl-[acp] + NAD+ <=> But-2-enoyl-[acyl-carrier protein] + NADH + H+ (R04429, EC 1.3.1.9, 2.3.1.-). Catalysed by enoyl-[acyl-carrier protein] reductase II: MIP_03632; fatty acid synthase, bacteria type: MIP_02372.
5) Butyryl-[acp] + Malonyl-[acyl-carrier protein] <=> 3-Oxohexanoyl-[acp]. Butyryl-[acp] + Malonyl-[acyl-carrier protein] <=> 3-Oxohexanoyl-[acp] + CO2 + Acyl-carrier protein (R04952, EC 2.3.1.-). Catalysed by fatty acid synthase, bacteria type: MIP_02372.
6) 3-Oxohexanoyl-[acp] <=> (3R)-3-Hydroxyhexanoyl-[acyl-carrier protein]. (3R)-3-Hydroxyhexanoyl-[acyl-carrier protein] + NADP+ <=> 3-Oxohexanoyl-[acp] + NADPH + H+ (R04953, EC 1.1.1.100, 2.3.1.-). Catalysed by 3-oxoacyl-[acyl-carrier protein] reductase: MIP_00134, MIP_00956, MIP_01306, MIP_02254, MIP_02282, MIP_02641, MIP_02661, MIP_02664, MIP_02697, MIP_02698, MIP_03700, MIP_06087, MIP_07298, MIP_07684, MIP_07704; fatty acid synthase, bacteria type: MIP_02372.
7) (3R)-3-Hydroxyhexanoyl-[acyl-carrier protein] <=> trans-Hex-2-enoyl-[acp]. (3R)-3-Hydroxyhexanoyl-[acyl-carrier protein] <=> trans-Hex-2-enoyl-[acp] + H2O (R04954, EC 2.3.1.-). Catalysed by fatty acid synthase, bacteria type: MIP_02372.
8) trans-Hex-2-enoyl-[acp] <=> Hexanoyl-[acp]. Hexanoyl-[acp] + NAD+ <=> trans-Hex-2-enoyl-[acp] + NADH + H+ (R04955, EC 1.3.1.9, 2.3.1.-). Catalysed by enoyl-[acyl-carrier protein] reductase II: MIP_03632; fatty acid synthase, bacteria type: MIP_02372.
9) Hexanoyl-[acp] + Malonyl-[acyl-carrier protein] <=> 3-Oxooctanoyl-[acp]. Hexanoyl-[acp] + Malonyl-[acyl-carrier protein] <=> 3-Oxooctanoyl-[acp] + CO2 + Acyl-carrier protein (R04957, EC 2.3.1.-). Catalysed by fatty acid synthase, bacteria type: MIP_02372.
10) 3-Oxooctanoyl-[acp] <=> (3R)-3-Hydroxyoctanoyl-[acyl-carrier protein]. (3R)-3-Hydroxyoctanoyl-[acyl-carrier protein] + NADP+ <=> 3-Oxooctanoyl-[acp] + NADPH + H+ (R04536, EC 1.1.1.100, 2.3.1.-). Catalysed by 3-oxoacyl-[acyl-carrier protein] reductase: MIP_00134, MIP_00956, MIP_01306, MIP_02254, MIP_02282, MIP_02641, MIP_02661, MIP_02664, MIP_02697, MIP_02698, MIP_03700, MIP_06087, MIP_07298, MIP_07684, MIP_07704; fatty acid synthase, bacteria type: MIP_02372.
11) (3R)-3-Hydroxyoctanoyl-[acyl-carrier protein] <=> trans-Oct-2-enoyl-[acp]. (3R)-3-Hydroxyoctanoyl-[acyl-carrier protein] <=> trans-Oct-2-enoyl-[acp] + H2O (R04537, EC 2.3.1.-). Catalysed by fatty acid synthase, bacteria type: MIP_02372.
12) trans-Oct-2-enoyl-[acp] <=> Octanoyl-[acp]. Octanoyl-[acp] + NAD+ <=> trans-Oct-2-enoyl-[acp] + NADH + H+ (R04958, EC 1.3.1.9, 2.3.1.-). Catalysed by enoyl-[acyl-carrier protein] reductase II: MIP_03632; fatty acid synthase, bacteria type: MIP_02372.
13) Octanoyl-[acp] + Malonyl-[acyl-carrier protein] <=> 3-Oxodecanoyl-[acp]. Octanoyl-[acp] + Malonyl-[acyl-carrier protein] <=> 3-Oxodecanoyl-[acp] + CO2 + Acyl-carrier protein (R04960, EC 2.3.1.-). Catalysed by fatty acid synthase, bacteria type: MIP_02372.
14) 3-Oxodecanoyl-[acp] <=> (3R)-3-Hydroxydecanoyl-[acyl-carrier protein]. (3R)-3-Hydroxydecanoyl-[acyl-carrier protein] + NADP+ <=> 3-Oxodecanoyl-[acp] + NADPH (R04534, EC 1.1.1.100, 2.3.1.-). Catalysed by 3-oxoacyl-[acyl-carrier protein] reductase: MIP_00134, MIP_00956, MIP_01306, MIP_02254, MIP_02282, MIP_02641, MIP_02661, MIP_02664, MIP_02697, MIP_02698, MIP_03700, MIP_06087, MIP_07298, MIP_07684, MIP_07704; fatty acid synthase, bacteria type: MIP_02372.
15) (3R)-3-Hydroxydecanoyl-[acyl-carrier protein] <=> trans-Dec-2-enoyl-[acp]. (3R)-3-Hydroxydecanoyl-[acyl-carrier protein] <=> trans-Dec-2-enoyl-[acp] + H2O (R04535, EC 2.3.1.-). Catalysed by fatty acid synthase, bacteria type: MIP_02372.
16) trans-Dec-2-enoyl-[acp] <=> Decanoyl-[acp]. Decanoyl-[acp] + NAD+ <=> trans-Dec-2-enoyl-[acp] + NADH + H+ (R04961, EC 1.3.1.9, 2.3.1.-). Catalysed by enoyl-[acyl-carrier protein] reductase II: MIP_03632; fatty acid synthase, bacteria type: MIP_02372.
17) Decanoyl-[acp] + Malonyl-[acyl-carrier protein] <=> 3-Oxododecanoyl-[acp]. Decanoyl-[acp] + Malonyl-[acyl-carrier protein] <=> 3-Oxododecanoyl-[acp] + CO2 + Acyl-carrier protein (R04963, EC 2.3.1.-). Catalysed by fatty acid synthase, bacteria type: MIP_02372.
18) 3-Oxododecanoyl-[acp] <=> (3R)-3-Hydroxydodecanoyl-[acyl-carrier protein]. (3R)-3-Hydroxydodecanoyl-[acyl-carrier protein] + NADP+ <=> 3-Oxododecanoyl-[acp] + NADPH + H+ (R04964, EC 1.1.1.100, 2.3.1.-). Catalysed by 3-oxoacyl-[acyl-carrier protein] reductase: MIP_00134, MIP_00956, MIP_01306, MIP_02254, MIP_02282, MIP_02641, MIP_02661, MIP_02664, MIP_02697, MIP_02698, MIP_03700, MIP_06087, MIP_07298, MIP_07684, MIP_07704; fatty acid synthase, bacteria type: MIP_02372.
19) (3R)-3-Hydroxydodecanoyl-[acyl-carrier protein] <=> trans-Dodec-2-enoyl-[acp]. (3R)-3-Hydroxydodecanoyl-[acyl-carrier protein] <=> trans-Dodec-2-enoyl-[acp] + H2O (R04965, EC 2.3.1.-). Catalysed by fatty acid synthase, bacteria type: MIP_02372.
20) trans-Dodec-2-enoyl-[acp] <=> Dodecanoyl-[acyl-carrier protein]. Dodecanoyl-[acyl-carrier protein] + NAD+ <=> trans-Dodec-2-enoyl-[acp] + NADH + H+ (R04724, EC 1.3.1.9, 2.3.1.-). Catalysed by enoyl-[acyl-carrier protein] reductase II: MIP_03632; fatty acid synthase, bacteria type: MIP_02372.
21) Dodecanoyl-[acyl-carrier protein] + Malonyl-[acyl-carrier protein] <=> 3-Oxotetradecanoyl-[acp]. Dodecanoyl-[acyl-carrier protein] + Malonyl-[acyl-carrier protein] <=> 3-Oxotetradecanoyl-[acp] + CO2 + Acyl-carrier protein (R04726, EC 2.3.1.-). Catalysed by fatty acid synthase, bacteria type: MIP_02372.
22) 3-Oxotetradecanoyl-[acp] <=> (3R)-3-Hydroxytetradecanoyl-[acyl-carrier protein]. (3R)-3-Hydroxytetradecanoyl-[acyl-carrier protein] + NADP+ <=> 3-Oxotetradecanoyl-[acp] + NADPH + H+ (R04566, EC 1.1.1.100, 2.3.1.-). Catalysed by 3-oxoacyl-[acyl-carrier protein] reductase: MIP_00134, MIP_00956, MIP_01306, MIP_02254, MIP_02282, MIP_02641, MIP_02661, MIP_02664, MIP_02697, MIP_02698, MIP_03700, MIP_06087, MIP_07298, MIP_07684, MIP_07704; fatty acid synthase, bacteria type: MIP_02372.
23) (3R)-3-Hydroxytetradecanoyl-[acyl-carrier protein] <=> trans-Tetradec-2-enoyl-[acp]. (3R)-3-Hydroxytetradecanoyl-[acyl-carrier protein] <=> trans-Tetradec-2-enoyl-[acp] + H2O (R04568, EC 2.3.1.-). Catalysed by fatty acid synthase, bacteria type: MIP_02372.
24) trans-Tetradec-2-enoyl-[acp] <=> Tetradecanoyl-[acp]. Tetradecanoyl-[acp] + NAD+ <=> trans-Tetradec-2-enoyl-[acp] + NADH + H+ (R04966, EC 1.3.1.9, 2.3.1.-). Catalysed by enoyl-[acyl-carrier protein] reductase II: MIP_03632; fatty acid synthase, bacteria type: MIP_02372.
25) Tetradecanoyl-[acp] + Malonyl-[acyl-carrier protein] <=> 3-Oxohexadecanoyl-[acp]. Tetradecanoyl-[acp] + Malonyl-[acyl-carrier protein] <=> 3-Oxohexadecanoyl-[acp] + CO2 + Acyl-carrier protein (R04968, EC 2.3.1.-). Catalysed by fatty acid synthase, bacteria type: MIP_02372.
26) 3-Oxohexadecanoyl-[acp] <=> (3R)-3-Hydroxypalmitoyl-[acyl-carrier protein]. (3R)-3-Hydroxypalmitoyl-[acyl-carrier protein] + NADP+ <=> 3-Oxohexadecanoyl-[acp] + NADPH + H+ (R04543, EC 1.1.1.100, 2.3.1.-). Catalysed by 3-oxoacyl-[acyl-carrier protein] reductase: MIP_00134, MIP_00956, MIP_01306, MIP_02254, MIP_02282, MIP_02641, MIP_02661, MIP_02664, MIP_02697, MIP_02698, MIP_03700, MIP_06087, MIP_07298, MIP_07684, MIP_07704; fatty acid synthase, bacteria type: MIP_02372.
27) (3R)-3-Hydroxypalmitoyl-[acyl-carrier protein] <=> trans-Hexadec-2-enoyl-[acp]. (3R)-3-Hydroxypalmitoyl-[acyl-carrier protein] <=> trans-Hexadec-2-enoyl-[acp] + H2O (R04544, EC 2.3.1.-). Catalysed by fatty acid synthase, bacteria type: MIP_02372.
28) trans-Hexadec-2-enoyl-[acp] <=> Hexadecanoyl-[acp]. Hexadecanoyl-[acp] + NAD+ <=> trans-Hexadec-2-enoyl-[acp] + NADH + H+ (R04969, EC 1.3.1.9, 2.3.1.-). Catalysed by enoyl-[acyl-carrier protein] reductase II: MIP_03632; fatty acid synthase, bacteria type: MIP_02372.

[Reaction sequence 2 (genes listed for only part of it)]
1) Palmitoyl-CoA <=> trans-Hexadec-2-enoyl-CoA. Palmitoyl-CoA + FAD <=> trans-Hexadec-2-enoyl-CoA + FADH2 (R01279, EC 1.3.3.6, 1.3.8.7, 1.3.8.8). Catalysed by acyl-CoA oxidase: MIP_02874; acyl-CoA dehydrogenase: MIP_00040, MIP_00614, MIP_01327, MIP_01590, MIP_03695, MIP_05715, MIP_05851, MIP_05865, MIP_07118, MIP_07336, MIP_07526; long-chain-acyl-CoA dehydrogenase: MIP_05184, MIP_07080.
2) trans-Hexadec-2-enoyl-CoA <=> (S)-3-Hydroxyhexadecanoyl-CoA. (S)-3-Hydroxyhexadecanoyl-CoA <=> trans-Hexadec-2-enoyl-CoA + H2O (R04738, EC 4.2.1.17). Catalysed by enoyl-CoA hydratase: MIP_01775, MIP_02461, MIP_04675, MIP_05653; 3-hydroxyacyl-CoA dehydrogenase / enoyl-CoA hydratase / 3-hydroxybutyryl-CoA epimerase: MIP_01435.
3) (S)-3-Hydroxyhexadecanoyl-CoA <=> 3-Oxopalmitoyl-CoA. (S)-3-Hydroxyhexadecanoyl-CoA + NAD+ <=> 3-Oxopalmitoyl-CoA + NADH + H+ (R04737, EC 1.1.1.35). Catalysed by 3-hydroxyacyl-CoA dehydrogenase / enoyl-CoA hydratase / 3-hydroxybutyryl-CoA epimerase: MIP_01435.
4) 3-Oxopalmitoyl-CoA <=> Tetradecanoyl-CoA + Acetyl-CoA. Tetradecanoyl-CoA + Acetyl-CoA <=> CoA + 3-Oxopalmitoyl-CoA (R03991, EC 2.3.1.16). Catalysed by acetyl-CoA acyltransferase: MIP_01256, MIP_01331, MIP_01899, MIP_02948, MIP_05285, MIP_06103.
5) Tetradecanoyl-CoA <=> trans-Tetradec-2-enoyl-CoA. Tetradecanoyl-CoA + FAD <=> trans-Tetradec-2-enoyl-CoA + FADH2 (R03990, EC 1.3.3.6, 1.3.8.7, 1.3.8.8). Catalysed by acyl-CoA oxidase: MIP_02874; acyl-CoA dehydrogenase: MIP_00040, MIP_00614, MIP_01327, MIP_01590, MIP_03695, MIP_05715, MIP_05851, MIP_05865, MIP_07118, MIP_07336, MIP_07526; long-chain-acyl-CoA dehydrogenase: MIP_05184, MIP_07080.
6) trans-Tetradec-2-enoyl-CoA <=> (S)-3-Hydroxytetradecanoyl-CoA. (S)-3-Hydroxytetradecanoyl-CoA <=> trans-Tetradec-2-enoyl-CoA + H2O (R04740, EC 4.2.1.17). Catalysed by enoyl-CoA hydratase: MIP_01775, MIP_02461, MIP_04675, MIP_05653; 3-hydroxyacyl-CoA dehydrogenase / enoyl-CoA hydratase / 3-hydroxybutyryl-CoA epimerase: MIP_01435.
7) (S)-3-Hydroxytetradecanoyl-CoA <=> 3-Oxotetradecanoyl-CoA. (S)-3-Hydroxytetradecanoyl-CoA + NAD+ <=> 3-Oxotetradecanoyl-CoA + NADH (R04739, EC 1.1.1.35). Catalysed by 3-hydroxyacyl-CoA dehydrogenase / enoyl-CoA hydratase / 3-hydroxybutyryl-CoA epimerase: MIP_01435.
8) 3-Oxotetradecanoyl-CoA <=> Lauroyl-CoA + Acetyl-CoA. Lauroyl-CoA + Acetyl-CoA <=> CoA + 3-Oxotetradecanoyl-CoA (R03858, EC 2.3.1.16). Catalysed by acetyl-CoA acyltransferase: MIP_01256, MIP_01331, MIP_01899, MIP_02948, MIP_05285, MIP_06103.
9) Lauroyl-CoA <=> 2-trans-Dodecenoyl-CoA. Lauroyl-CoA + FAD <=> 2-trans-Dodecenoyl-CoA + FADH2 (R03857, EC 1.3.3.6, 1.3.8.7, 1.3.8.8). Catalysed by acyl-CoA oxidase: MIP_02874; acyl-CoA dehydrogenase: MIP_00040, MIP_00614, MIP_01327, MIP_01590, MIP_03695, MIP_05715, MIP_05851, MIP_05865, MIP_07118, MIP_07336, MIP_07526; long-chain-acyl-CoA dehydrogenase: MIP_05184, MIP_07080.
10) 2-trans-Dodecenoyl-CoA <=> (S)-3-Hydroxydodecanoyl-CoA. (S)-3-Hydroxydodecanoyl-CoA <=> 2-trans-Dodecenoyl-CoA + H2O (R04170, EC 4.2.1.17). Catalysed by enoyl-CoA hydratase: MIP_01775, MIP_02461, MIP_04675, MIP_05653; 3-hydroxyacyl-CoA dehydrogenase / enoyl-CoA hydratase / 3-hydroxybutyryl-CoA epimerase: MIP_01435.
11) (S)-3-Hydroxydodecanoyl-CoA <=> 3-Oxododecanoyl-CoA. (S)-3-Hydroxydodecanoyl-CoA + NAD+ <=> 3-Oxododecanoyl-CoA + NADH + H+ (R04741, EC 1.1.1.35). Catalysed by 3-hydroxyacyl-CoA dehydrogenase / enoyl-CoA hydratase / 3-hydroxybutyryl-CoA epimerase: MIP_01435.
12) 3-Oxododecanoyl-CoA <=> Decanoyl-CoA + Acetyl-CoA. Decanoyl-CoA + Acetyl-CoA <=> CoA + 3-Oxododecanoyl-CoA (R04742, EC 2.3.1.16). Catalysed by acetyl-CoA acyltransferase: MIP_01256, MIP_01331, MIP_01899, MIP_02948, MIP_05285, MIP_06103.
13) Decanoyl-CoA <=> trans-Dec-2-enoyl-CoA. Decanoyl-CoA + FAD <=> trans-Dec-2-enoyl-CoA + FADH2 (R04754, EC 1.3.3.6, 1.3.8.7, 1.3.8.8). Catalysed by acyl-CoA oxidase: MIP_02874; acyl-CoA dehydrogenase: MIP_00040, MIP_00614, MIP_01327, MIP_01590, MIP_03695, MIP_05715, MIP_05851, MIP_05865, MIP_07118, MIP_07336, MIP_07526; long-chain-acyl-CoA dehydrogenase: MIP_05184, MIP_07080.
14) trans-Dec-2-enoyl-CoA <=> (S)-Hydroxydecanoyl-CoA. (S)-Hydroxydecanoyl-CoA <=> trans-Dec-2-enoyl-CoA + H2O (R04744, EC 4.2.1.17). Catalysed by enoyl-CoA hydratase: MIP_01775, MIP_02461, MIP_04675, MIP_05653; 3-hydroxyacyl-CoA dehydrogenase / enoyl-CoA hydratase / 3-hydroxybutyryl-CoA epimerase: MIP_01435.
15) (S)-Hydroxydecanoyl-CoA <=> 3-Oxodecanoyl-CoA. Reaction R04743. No gene is listed for this step.
16) 3-Oxodecanoyl-CoA <=> Octanoyl-CoA + Acetyl-CoA. Octanoyl-CoA + Acetyl-CoA <=> CoA + 3-Oxodecanoyl-CoA (R03778, EC 2.3.1.16). Catalysed by acetyl-CoA acyltransferase: MIP_01256, MIP_01331, MIP_01899, MIP_02948, MIP_05285, MIP_06103.
17) Octanoyl-CoA <=> trans-Oct-2-enoyl-CoA. Octanoyl-CoA + FAD <=> trans-Oct-2-enoyl-CoA + FADH2 (R03777, EC 1.3.3.6, 1.3.8.7, 1.3.8.8). Catalysed by acyl-CoA oxidase: MIP_02874; acyl-CoA dehydrogenase: MIP_00040, MIP_00614, MIP_01327, MIP_01590, MIP_03695, MIP_05715, MIP_05851, MIP_05865, MIP_07118, MIP_07336, MIP_07526; long-chain-acyl-CoA dehydrogenase: MIP_05184, MIP_07080.
18) trans-Oct-2-enoyl-CoA <=> (S)-3-Hydroxyoctanoyl-CoA. (S)-3-Hydroxyoctanoyl-CoA <=> trans-Oct-2-enoyl-CoA + H2O (R04746, EC 4.2.1.17). Catalysed by enoyl-CoA hydratase: MIP_01775, MIP_02461, MIP_04675, MIP_05653; 3-hydroxyacyl-CoA dehydrogenase / enoyl-CoA hydratase / 3-hydroxybutyryl-CoA epimerase: MIP_01435.
19) (S)-3-Hydroxyoctanoyl-CoA <=> 3-Oxooctanoyl-CoA. (S)-3-Hydroxyoctanoyl-CoA + NAD+ <=> 3-Oxooctanoyl-CoA + NADH + H+ (R04745, EC 1.1.1.35). Catalysed by 3-hydroxyacyl-CoA dehydrogenase / enoyl-CoA hydratase / 3-hydroxybutyryl-CoA epimerase: MIP_01435.
20) 3-Oxooctanoyl-CoA <=> Hexanoyl-CoA + Acetyl-CoA. Hexanoyl-CoA + Acetyl-CoA <=> CoA + 3-Oxooctanoyl-CoA (R04747, EC 2.3.1.16). Catalysed by acetyl-CoA acyltransferase: MIP_01256, MIP_01331, MIP_01899, MIP_02948, MIP_05285, MIP_06103.
21) Hexanoyl-CoA <=> trans-Hex-2-enoyl-CoA. Hexanoyl-CoA + FAD <=> trans-Hex-2-enoyl-CoA + FADH2 (R04751, EC 1.3.3.6, 1.3.8.7, 1.3.8.8). Catalysed by acyl-CoA oxidase: MIP_02874; acyl-CoA dehydrogenase: MIP_00040, MIP_00614, MIP_01327, MIP_01590, MIP_03695, MIP_05715, MIP_05851, MIP_05865, MIP_07118, MIP_07336, MIP_07526; long-chain-acyl-CoA dehydrogenase: MIP_05184, MIP_07080.
22) trans-Hex-2-enoyl-CoA <=> (S)-Hydroxyhexanoyl-CoA. (S)-Hydroxyhexanoyl-CoA <=> trans-Hex-2-enoyl-CoA + H2O (R04749, EC 4.2.1.17). Catalysed by enoyl-CoA hydratase: MIP_01775, MIP_02461, MIP_04675, MIP_05653; 3-hydroxyacyl-CoA dehydrogenase / enoyl-CoA hydratase / 3-hydroxybutyryl-CoA epimerase: MIP_01435.
23) (S)-Hydroxyhexanoyl-CoA <=> 3-Oxohexanoyl-CoA. (S)-Hydroxyhexanoyl-CoA + NAD+ <=> 3-Oxohexanoyl-CoA + NADH + H+ (R04748, EC 1.1.1.35). Catalysed by 3-hydroxyacyl-CoA dehydrogenase / enoyl-CoA hydratase / 3-hydroxybutyryl-CoA epimerase: MIP_01435.
24) 3-Oxohexanoyl-CoA <=> Butanoyl-CoA + Acetyl-CoA. Acetyl-CoA + Butanoyl-CoA <=> CoA + 3-Oxohexanoyl-CoA (R01177, EC 2.3.1.16, 2.3.1.9). Catalysed by acetyl-CoA C-acetyltransferase: MIP_00213, MIP_00215, MIP_00318, MIP_00959, MIP_00974, MIP_01002, MIP_01433, MIP_01517, MIP_01569, MIP_01780, MIP_02216, MIP_02256, MIP_02295, MIP_03750, MIP_03985, MIP_05710, MIP_07297; acetyl-CoA acyltransferase: MIP_01256, MIP_01331, MIP_01899, MIP_02948, MIP_05285, MIP_06103.
25) Butanoyl-CoA <=> Crotonoyl-CoA. Butanoyl-CoA + FAD <=> FADH2 + Crotonoyl-CoA (R01175, EC 1.3.3.6, 1.3.8.7). Catalysed by acyl-CoA oxidase: MIP_02874; acyl-CoA dehydrogenase: MIP_00040, MIP_00614, MIP_01327, MIP_01590, MIP_03695, MIP_05715, MIP_05851, MIP_05865, MIP_07118, MIP_07336, MIP_07526.
26) Crotonoyl-CoA <=> (S)-3-Hydroxybutanoyl-CoA. (S)-3-Hydroxybutanoyl-CoA <=> Crotonoyl-CoA + H2O (R03026, EC 4.2.1.17). Catalysed by enoyl-CoA hydratase: MIP_01775, MIP_02461, MIP_04675, MIP_05653; 3-hydroxyacyl-CoA dehydrogenase / enoyl-CoA hydratase / 3-hydroxybutyryl-CoA epimerase: MIP_01435.
27) (S)-3-Hydroxybutanoyl-CoA <=> Acetoacetyl-CoA. (S)-3-Hydroxybutanoyl-CoA + NAD+ <=> Acetoacetyl-CoA + NADH + H+ (R01975, EC 1.1.1.35). Catalysed by 3-hydroxyacyl-CoA dehydrogenase / enoyl-CoA hydratase / 3-hydroxybutyryl-CoA epimerase: MIP_01435.
28) Acetoacetyl-CoA <=> Acetyl-CoA. 2 Acetyl-CoA <=> CoA + Acetoacetyl-CoA (R00238, EC 2.3.1.16, 2.3.1.9). Catalysed by acetyl-CoA C-acetyltransferase: MIP_00213, MIP_00215, MIP_00318, MIP_00959, MIP_00974, MIP_01002, MIP_01433, MIP_01517, MIP_01569, MIP_01780, MIP_02216, MIP_02256, MIP_02295, MIP_03750, MIP_03985, MIP_05710, MIP_07297; acetyl-CoA acyltransferase: MIP_01256, MIP_01331, MIP_01899, MIP_02948, MIP_05285, MIP_06103.

[Reaction sequence 3]
1) Acetyl-CoA <=> Malonyl-CoA. ATP + Acetyl-CoA + HCO3- <=> ADP + Orthophosphate + Malonyl-CoA (R00742, EC 6.4.1.2). Catalysed by acetyl-CoA carboxylase biotin carboxyl carrier protein: MIP_06075; acetyl-CoA/propionyl-CoA/long-chain acyl-CoA carboxylase, biotin carboxylase, biotin carboxyl carrier protein: MIP_06207; acetyl-CoA/propionyl-CoA carboxylase carboxyl transferase subunit: MIP_03075.
2) Malonyl-CoA + Acyl-carrier protein <=> Malonyl-[acyl-carrier protein]. Malonyl-CoA + Acyl-carrier protein <=> CoA + Malonyl-[acyl-carrier protein] (R01626, EC 2.3.1.39, 2.3.1.-). Catalysed by [acyl-carrier-protein] S-malonyltransferase: MIP_03080, MIP_06686; fatty acid synthase, bacteria type: MIP_02372.
3) Long-chain acyl-CoA + Malonyl-[acyl-carrier protein] => Long-chain 3-oxoacyl-[acyl-carrier protein]. Long-chain acyl-CoA + Malonyl-[acyl-carrier protein] <=> Long-chain 3-oxoacyl-[acyl-carrier protein] + CoA + CO2 (R13257, EC 2.3.1.301). Catalysed by mycobacterial beta-ketoacyl-[acyl-carrier protein] synthase III: MIP_06835.
4) From the product of step 2: Long-chain acyl-[acyl-carrier protein] + Malonyl-[acyl-carrier protein] => Long-chain 3-oxoacyl-[acyl-carrier protein]. Long-chain acyl-[acyl-carrier protein] + Malonyl-[acyl-carrier protein] <=> Long-chain 3-oxoacyl-[acyl-carrier protein] + CO2 + Acyl-carrier protein (R13258, EC 2.3.1.293). Catalysed by meromycolic acid 3-oxoacyl-[acyl-carrier protein] synthase I: MIP_03078, MIP_06344.
5) Long-chain 3-oxoacyl-[acyl-carrier protein] => Long-chain (3R)-3-hydroxyacyl-[acyl-carrier protein]. Long-chain (3R)-3-hydroxyacyl-[acyl-carrier protein] + NADP+ <=> Long-chain 3-oxoacyl-[acyl-carrier protein] + NADPH + H+ (R13259, EC 1.1.1.-). Catalysed by meromycolic acid 3-oxoacyl-[acyl-carrier protein] reductase: MIP_04658.
6) Long-chain (3R)-3-hydroxyacyl-[acyl-carrier protein] => Long-chain trans-2-enoyl-[acyl-carrier protein]. Long-chain (3R)-3-hydroxyacyl-[acyl-carrier protein] <=> Long-chain trans-2-enoyl-[acyl-carrier protein] + H2O (R13260, EC 4.2.1.-). Catalysed by meromycolic acid (3R)-3-hydroxyacyl-[acyl-carrier protein] dehydratase HadA: MIP_06711; meromycolic acid (3R)-3-hydroxyacyl-[acyl-carrier protein] dehydratase HadB: MIP_06710.
7) Long-chain trans-2-enoyl-[acyl-carrier protein] => Long-chain acyl-[acyl-carrier protein]. Long-chain acyl-[acyl-carrier protein] + NAD+ <=> Long-chain trans-2-enoyl-[acyl-carrier protein] + NADH + H+ (R13261, EC 1.3.1.118). Catalysed by meromycolic acid enoyl-[acyl-carrier protein] reductase: MIP_04657.
8) From the product of step 2: Very-long-chain acyl-[acyl-carrier protein] + Malonyl-[acyl-carrier protein] => Very-long-chain 3-oxoacyl-[acyl-carrier protein]. Very-long-chain acyl-[acyl-carrier protein] + Malonyl-[acyl-carrier protein] <=> Very-long-chain 3-oxoacyl-[acyl-carrier protein] + CO2 + Acyl-carrier protein (R13262, EC 2.3.1.293). Catalysed by meromycolic acid 3-oxoacyl-[acyl-carrier protein] synthase I: MIP_03078, MIP_06344.
9) Very-long-chain 3-oxoacyl-[acyl-carrier protein] => Very-long-chain (3R)-3-hydroxyacyl-[acyl-carrier protein]. Very-long-chain (3R)-3-hydroxyacyl-[acyl-carrier protein] + NADP+ <=> Very-long-chain 3-oxoacyl-[acyl-carrier protein] + NADPH + H+ (R13263, EC 1.1.1.-). Catalysed by meromycolic acid 3-oxoacyl-[acyl-carrier protein] reductase: MIP_04658.
10) Very-long-chain (3R)-3-hydroxyacyl-[acyl-carrier protein] => Very-long-chain trans-2-enoyl-[acyl-carrier protein]. Very-long-chain (3R)-3-hydroxyacyl-[acyl-carrier protein] <=> Very-long-chain trans-2-enoyl-[acyl-carrier protein] + H2O (R13264, EC 4.2.1.-). Catalysed by meromycolic acid (3R)-3-hydroxyacyl-[acyl-carrier protein] dehydratase HadA: MIP_06711; meromycolic acid (3R)-3-hydroxyacyl-[acyl-carrier protein] dehydratase HadB: MIP_06710.
11) Very-long-chain trans-2-enoyl-[acyl-carrier protein] => Very-long-chain acyl-[acyl-carrier protein]. Very-long-chain acyl-[acyl-carrier protein] + NAD+ <=> Very-long-chain trans-2-enoyl-[acyl-carrier protein] + NADH + H+ (R13265, EC 1.3.1.118). Catalysed by meromycolic acid enoyl-[acyl-carrier protein] reductase: MIP_04657.
12) From the product of step 2: Ultra-long-chain mono-unsaturated acyl-[acyl-carrier protein] + Malonyl-[acyl-carrier protein] <=> Ultra-long-chain mono-unsaturated 3-oxo-fatty acyl-[acyl-carrier protein]. Ultra-long-chain mono-unsaturated acyl-[acyl-carrier protein] + Malonyl-[acyl-carrier protein] <=> Ultra-long-chain mono-unsaturated 3-oxo-fatty acyl-[acyl-carrier protein] + CO2 + Acyl-carrier protein (R13266, EC 2.3.1.293). Catalysed by meromycolic acid 3-oxoacyl-[acyl-carrier protein] synthase I: MIP_03078, MIP_06344.
13) Ultra-long-chain mono-unsaturated 3-oxo-fatty acyl-[acyl-carrier protein] <=> Ultra-long-chain mono-unsaturated (3R)-3-hydroxyacyl-[acyl-carrier protein]. Ultra-long-chain mono-unsaturated (3R)-3-hydroxyacyl-[acyl-carrier protein] + NADP+ <=> Ultra-long-chain mono-unsaturated 3-oxo-fatty acyl-[acyl-carrier protein] + NADPH + H+ (R13267, EC 1.1.1.-). Catalysed by meromycolic acid 3-oxoacyl-[acyl-carrier protein] reductase: MIP_04658.
14) Ultra-long-chain mono-unsaturated (3R)-3-hydroxyacyl-[acyl-carrier protein] <=> Ultra-long-chain mono-unsaturated trans-2-enoyl-[acyl-carrier protein]. Ultra-long-chain mono-unsaturated (3R)-3-hydroxyacyl-[acyl-carrier protein] <=> Ultra-long-chain mono-unsaturated trans-2-enoyl-[acyl-carrier protein] + H2O (R13268, EC 4.2.1.-). Catalysed by meromycolic acid (3R)-3-hydroxyacyl-[acyl-carrier protein] dehydratase HadA: MIP_06711; meromycolic acid (3R)-3-hydroxyacyl-[acyl-carrier protein] dehydratase HadB: MIP_06710.
15) Ultra-long-chain mono-unsaturated trans-2-enoyl-[acyl-carrier protein] <=> Ultra-long-chain mono-unsaturated acyl-[acyl-carrier protein]. Ultra-long-chain mono-unsaturated acyl-[acyl-carrier protein] + NAD+ <=> Ultra-long-chain mono-unsaturated trans-2-enoyl-[acyl-carrier protein] + NADH + H+ (R13269, EC 1.3.1.118). Catalysed by meromycolic acid enoyl-[acyl-carrier protein] reductase: MIP_04657.
16) From the product of step 2: Ultra-long-chain di-unsaturated acyl-[acyl-carrier protein] + Malonyl-[acyl-carrier protein] <=> Ultra-long-chain di-unsaturated 3-oxo-fatty acyl-[acyl-carrier protein]. Ultra-long-chain di-unsaturated acyl-[acyl-carrier protein] + Malonyl-[acyl-carrier protein] <=> Ultra-long-chain di-unsaturated 3-oxo-fatty acyl-[acyl-carrier protein] + CO2 + Acyl-carrier protein (R13270, EC 2.3.1.294). Catalysed by meromycolic acid 3-oxoacyl-[acyl-carrier protein] synthase II: MIP_03076.
17) Ultra-long-chain di-unsaturated 3-oxo-fatty acyl-[acyl-carrier protein] <=> Ultra-long-chain di-unsaturated (3R)-3-hydroxyacyl-[acyl-carrier protein]. Ultra-long-chain di-unsaturated (3R)-3-hydroxyacyl-[acyl-carrier protein] + NADP+ <=> Ultra-long-chain di-unsaturated 3-oxo-fatty acyl-[acyl-carrier protein] + NADPH + H+ (R13271, EC 1.1.1.-). Catalysed by meromycolic acid 3-oxoacyl-[acyl-carrier protein] reductase: MIP_04658.
18) Ultra-long-chain di-unsaturated (3R)-3-hydroxyacyl-[acyl-carrier protein] <=> Ultra-long-chain di-unsaturated trans-2-enoyl-[acyl-carrier protein]. Ultra-long-chain di-unsaturated (3R)-3-hydroxyacyl-[acyl-carrier protein] <=> Ultra-long-chain di-unsaturated trans-2-enoyl-[acyl-carrier protein] + H2O (R13272, EC 4.2.1.-). Catalysed by meromycolic acid (3R)-3-hydroxyacyl-[acyl-carrier protein] dehydratase HadB: MIP_06710; meromycolic acid (3R)-3-hydroxyacyl-[acyl-carrier protein] dehydratase HadC: MIP_06708; meromycolic acid (3R)-3-hydroxyacyl-[acyl-carrier protein] dehydratase HadD: MIP_06884.
19) Ultra-long-chain di-unsaturated trans-2-enoyl-[acyl-carrier protein] <=> Ultra-long-chain di-unsaturated acyl-[acyl-carrier protein]. Ultra-long-chain di-unsaturated acyl-[acyl-carrier protein] + NAD+ <=> Ultra-long-chain di-unsaturated trans-2-enoyl-[acyl-carrier protein] + NADH + H+ (R13273, EC 1.3.1.118). Catalysed by meromycolic acid enoyl-[acyl-carrier protein] reductase: MIP_04657.

[Reaction sequence 4]
1) Acetyl-CoA + Oxaloacetate <=> Citrate. Citrate + CoA <=> Acetyl-CoA + H2O + Oxaloacetate (R00351, EC 2.3.3.1, 2.3.3.5). Catalysed by citrate synthase: MIP_00656, MIP_01484, MIP_01490.
2) Citrate <=> Isocitrate. Citrate <=> cis-Aconitate + H2O (R01325, EC 4.2.1.3). Catalysed by aconitate hydratase: MIP_02755, MIP_04668. Then: Isocitrate <=> cis-Aconitate + H2O (R01900, EC 4.2.1.3). Catalysed by aconitate hydratase: MIP_02755, MIP_04668. Alternatively: Citrate <=> Isocitrate (R01324, EC 4.2.1.3). Catalysed by aconitate hydratase: MIP_02755, MIP_04668.
3) Isocitrate <=> 2-Oxoglutarate. Isocitrate + NADP+ <=> Oxalosuccinate + NADPH + H+ (R01899, EC 1.1.1.42). Catalysed by isocitrate dehydrogenase: MIP_06293, MIP_06294. Then: Oxalosuccinate <=> 2-Oxoglutarate + CO2 (R00268, EC 1.1.1.42). Catalysed by isocitrate dehydrogenase: MIP_06293, MIP_06294. Alternatively: Isocitrate + NADP+ <=> 2-Oxoglutarate + CO2 + NADPH + H+ (R00267, EC 1.1.1.42). Catalysed by isocitrate dehydrogenase: MIP_06293, MIP_06294.
4) 2-Oxoglutarate + Enzyme N6-(lipoyl)lysine => [Dihydrolipoyllysine-residue succinyltransferase] S-succinyldihydrolipoyllysine. 2-Oxoglutarate + Thiamin diphosphate <=> 3-Carboxy-1-hydroxypropyl-ThPP + CO2 (R00621, EC 1.2.4.2). Catalysed by multifunctional 2-oxoglutarate metabolism enzyme: MIP_02052. Then: 3-Carboxy-1-hydroxypropyl-ThPP + Enzyme N6-(lipoyl)lysine <=> [Dihydrolipoyllysine-residue succinyltransferase] S-succinyldihydrolipoyllysine + Thiamin diphosphate (R03316, EC 1.2.4.2). Catalysed by multifunctional 2-oxoglutarate metabolism enzyme: MIP_02052. Alternatively: 2-Oxoglutarate + Enzyme N6-(lipoyl)lysine <=> [Dihydrolipoyllysine-residue succinyltransferase] S-succinyldihydrolipoyllysine + CO2 (R01700, EC 1.2.4.2). Catalysed by multifunctional 2-oxoglutarate metabolism enzyme: MIP_02052.
5) [Dihydrolipoyllysine-residue succinyltransferase] S-succinyldihydrolipoyllysine => Succinyl-CoA + Enzyme N6-(dihydrolipoyl)lysine. Succinyl-CoA + Enzyme N6-(dihydrolipoyl)lysine <=> CoA + [Dihydrolipoyllysine-residue succinyltransferase] S-succinyldihydrolipoyllysine (R02570, EC 2.3.1.61). Catalysed by multifunctional 2-oxoglutarate metabolism enzyme: MIP_02052.

This pathway is Metabolic pathways - Mycobacterium intracellulare subsp. intracellulare.
KEGG pathway mid01100
Class: Pathway map
